modelKMX_BGL (edkerk/pcSecYeastSpecies): Reactions with no subsystem (part 45 of 113)
Organism: an organism or community that the file does not name
17128 reactions and 738 genes.

- KLMA_10548_OG_M1_M9_misf_G4 -> KLMA_10548_OG_M1_M9_misf_G5 in the endoplasmic reticulum. KLMA_10548_OG_M1_M9_Survaliancecplx formation of misfoled protein_Yos9p_Hrd3p_Hrd1p_Usa1p_Der1p, no gene assigned.
- KLMA 10548 misfolding -> KLMA 10548 subunit in the cytoplasm. KLMA_10548_degradation_misfolding_c, no gene assigned.
- 1245 ATP + 1245 H2O + KLMA 10548 subunit -> 1245 H+ + 1245 ADP + 1245 phosphate + 46 L-glycine + 69 L-serine + 54 L-glutamate + 24 L-glutamine + 56 L-aspartate + 50 L-alanine + 33 L-asparagine + 33 L-arginine + 74 L-threonine + 8 L-cysteine + 26 L-tryptophan + 25 L-methionine + 102 L-leucine + 69 L-valine + 83 L-isoleucine + 33 L-lysine + 43 L-proline + 27 L-histidine + 58 L-phenylalanine + 46 L-tyrosine in the cytoplasm. r_KLMA_10548_subunit_degradation, no gene assigned.
- KLMA_10548_OG_M1_M9_misf -> KLMA_10548_OG_M1_M9_misf2 in the endoplasmic reticulum. KLMA 10548 OG M1 M9 cycle accumulation, no gene assigned.
- 3 GDP-alpha-D-mannose[Golgi] + KLMA 10548 OG M1 M8[Golgi] -> 3 GDP[Golgi] + KLMA 10548 OG M1 M8 GNG G1[Golgi] in the Golgi. KLMA 10548 OG M1 M8 GLNG Golgi N linked glycosylation I sec Och1p complex, no gene assigned.
- 3 GDP-alpha-D-mannose[Golgi] + KLMA 10548 OG M1 M8 GNG G1[Golgi] -> 3 GDP[Golgi] + KLMA 10548 OG M1 M8 GNG G2[Golgi] in the Golgi. KLMA 10548 OG M1 M8 GLNG Golgi N linked glycosylation II sec MPOLI complex, no gene assigned.
- 23.4 GDP-alpha-D-mannose[Golgi] + KLMA 10548 OG M1 M8 GNG G2[Golgi] -> 23.4 GDP[Golgi] + KLMA 10548 OG M1 M8 GNG G3[Golgi] in the Golgi. KLMA 10548 OG M1 M8 GLNG Golgi N linked glycosylation III sec MPoLII complex, no gene assigned.
- 3 GDP-alpha-D-mannose[Golgi] + KLMA 10548 OG M1 M8 GNG G3[Golgi] -> 3 GDP[Golgi] + KLMA 10548 OG M1 M8 GNG G4[Golgi] in the Golgi. KLMA 10548 OG M1 M8 GLNG Golgi N linked glycosylation II sec Mnn1p Mnn2p Mnn5p complex, no gene assigned.
- 3 GDP-alpha-D-mannose[Golgi] + KLMA 10548 OG M1 M8 GNG G4[Golgi] -> 3 GDP[Golgi] + KLMA 10548 OG M1 M8 GNG G4 GOG G1[Golgi] in the Golgi. KLMA 10548 OG M1 M8 GNG G4 GLOG Golgi O linked manosylation I sec Kre2p ktr1p ktr3p complex, no gene assigned.
- 2 GDP-alpha-D-mannose[Golgi] + KLMA 10548 OG M1 M8 GNG G4 GOG G1[Golgi] -> 2 GDP[Golgi] + KLMA 10548 OG M1 M8 GNG G4 GOG G2[Golgi] in the Golgi. KLMA 10548 OG M1 M8 GNG G4 GLOG Golgi O linked manosylation II sec Mnn1p complex, no gene assigned.
- KLMA 10548 OG M1 M8 GNG G4 GOG G2[Golgi] -> KLMA 10548 OG M1 M8 GNG G4 GOG G2 mature[Golgi] in the Golgi. KLMA_10548_OG_M1_M8_GNG_G4_GOG_G2 Mature, no gene assigned.
- KLMA_10618_misf -> KLMA_10618_misf_G1 in the endoplasmic reticulum. KLMA_10618_ERAD2B, no gene assigned.
- KLMA_10618_misf_G1 -> KLMA_10618_misf_G2 in the endoplasmic reticulum. KLMA_10618_ER no real function3, no gene assigned.
- KLMA_10618_misf_G2 -> KLMA_10618_misf_G3 in the endoplasmic reticulum. KLMA_10618_ER no real function4, no gene assigned.
- KLMA_10618_misf_G3 -> KLMA_10618_misf_G4 in the endoplasmic reticulum. KLMA 10618 GPImisfoldII, no gene assigned.
- KLMA_10618_misf_G4 -> KLMA_10618_misf_G5 in the endoplasmic reticulum. KLMA 10618 sec Cue1p Ubc6p Ubc7p Hrd1p Hrd3p Der1p complex, no gene assigned.
- KLMA_10618_misf_G4 -> KLMA_10618_misf_G5 in the endoplasmic reticulum. KLMA_10618_ERADM2_sec_Cue1p_Ubc6p_Ubc7p_Doa10p_complex, no gene assigned.
- KLMA 10618 misf G6 -> KLMA 10618 misfolding in the cytoplasm. KLMA 10618 ERAD sec Dsk2p Rad23p Uba1p complex, no gene assigned.
- KLMA 10618 misfolding -> KLMA 10618 subunit in the cytoplasm. KLMA_10618_degradation_misfolding_c, no gene assigned.
- 192 ATP + 192 H2O + KLMA 10618 subunit -> 192 H+ + 192 ADP + 192 phosphate + 8 L-glycine + 11 L-serine + 9 L-glutamate + 11 L-glutamine + 4 L-aspartate + 6 L-alanine + 7 L-asparagine + 2 L-arginine + 10 L-threonine + L-cysteine + 3 L-tryptophan + L-methionine + 16 L-leucine + 9 L-valine + 9 L-isoleucine + 17 L-lysine + L-proline + 2 L-histidine + 13 L-phenylalanine + 9 L-tyrosine in the cytoplasm. r_KLMA_10618_subunit_degradation, no gene assigned.
- KLMA_10618_misf -> KLMA_10618_misf2 in the endoplasmic reticulum. KLMA_10618_cycle_accumulation, no gene assigned.
- KLMA_10618[Golgi] -> KLMA 10618 mature[Golgi] in the Golgi. KLMA_10618 Mature, no gene assigned.
- KLMA 10706 peptide -> KLMA 10706 folding in the nucleus. KLMA_10706 folding into n, no gene assigned.
- KLMA 10706 folding -> KLMA 10706 misfolding in the nucleus. KLMA_10706 Misfolding, no gene assigned.
- KLMA 10706 misfolding -> KLMA 10706 subunit in the nucleus. KLMA_10706 Misfolding, no gene assigned.
- KLMA 10585 folding [cytoplasm] + KLMA 10706 folding [nucleus] + KLMA 30059 folding [cytoplasm] + KLMA 10531 folding [cytoplasm] + KLMA 70365 folding [cytoplasm] + KLMA 80402 folding [nucleus] + KLMA 50157 folding [cytoplasm] + KLMA 50143 folding [cytoplasm] + KLMA 80401 folding [cytoplasm] + KLMA 30466 folding [cytoplasm] + KLMA 10286 folding [cytoplasm] + KLMA 30184 folding [cytoplasm] + KLMA 70422 folding [cytoplasm] + KLMA 40609 folding [cytoplasm] + KLMA 30469 folding [cytoplasm] + KLMA 50418 folding [cytoplasm] + KLMA 20656 folding [cytoplasm] + KLMA 70234 folding [cytoplasm] + KLMA 60430 folding [cytoplasm] + KLMA 30478 folding [cytoplasm] + KLMA 10631 folding [cytoplasm] + KLMA 60411 folding [cytoplasm] + KLMA 70440 folding [cytoplasm] + KLMA 40493 folding [cytoplasm] + KLMA 20084 folding [cytoplasm] + KLMA 80354 folding [cytoplasm] + KLMA 40435 folding [nucleus] + KLMA 30649 folding [cytoplasm] + KLMA 20540 folding [cytoplasm] + KLMA 20661 folding [cytoplasm] + KLMA 70092 folding [cytoplasm] + KLMA 70322 folding [cytoplasm] + KLMA 10507 folding [cytoplasm] + KLMA 60407 folding [cytoplasm] + KLMA 20112 folding [cytoplasm] + KLMA 20340 folding [cytoplasm] + KLMA 30594 folding [cytoplasm] + KLMA 70315 folding [cytoplasm] + KLMA 60008 folding [cytoplasm] + KLMA 20443 folding [nucleus] + KLMA 20031 folding [cytoplasm] + KLMA 30128 folding [nucleus] -> Mach_proteasome_complex[c] [cytoplasm]. Mach_proteasome_complex_formation, no gene assigned.
- KLMA_10751_misf -> KLMA_10751_misf_G1 in the endoplasmic reticulum. KLMA_10751_ERAD2B, no gene assigned.
- KLMA_10751_misf_G1 -> KLMA_10751_misf_G2 in the endoplasmic reticulum. KLMA_10751_ER no real function3, no gene assigned.
- KLMA_10751_misf_G2 -> KLMA_10751_misf_G3 in the endoplasmic reticulum. KLMA_10751_ER no real function4, no gene assigned.
- KLMA_10751_misf_G3 -> KLMA_10751_misf_G4 in the endoplasmic reticulum. KLMA 10751 GPImisfoldII, no gene assigned.
- KLMA_10751_misf_G4 -> KLMA_10751_misf_G5 in the endoplasmic reticulum. KLMA 10751 sec Cue1p Ubc6p Ubc7p Hrd1p Hrd3p Der1p complex, no gene assigned.
- KLMA_10751_misf_G4 -> KLMA_10751_misf_G5 in the endoplasmic reticulum. KLMA_10751_ERADM2_sec_Cue1p_Ubc6p_Ubc7p_Doa10p_complex, no gene assigned.
- KLMA 10751 misf G6 -> KLMA 10751 misfolding in the cytoplasm. KLMA 10751 ERAD sec Dsk2p Rad23p Uba1p complex, no gene assigned.
- KLMA 10751 misfolding -> KLMA 10751 subunit in the cytoplasm. KLMA_10751_degradation_misfolding_c, no gene assigned.
- 218 ATP + 218 H2O + KLMA 10751 subunit -> 218 H+ + 218 ADP + 218 phosphate + 11 L-glycine + 15 L-serine + 6 L-glutamate + 6 L-glutamine + 6 L-aspartate + 7 L-alanine + 4 L-asparagine + 7 L-arginine + 7 L-threonine + 7 L-tryptophan + 5 L-methionine + 25 L-leucine + 10 L-valine + 16 L-isoleucine + 8 L-lysine + 3 L-proline + 5 L-histidine + 9 L-phenylalanine + 12 L-tyrosine in the cytoplasm. r_KLMA_10751_subunit_degradation, no gene assigned.
- KLMA_10751_misf -> KLMA_10751_misf2 in the endoplasmic reticulum. KLMA_10751_cycle_accumulation, no gene assigned.
- KLMA_10751[Golgi] -> KLMA 10751 mature[Golgi] in the Golgi. KLMA_10751 Mature, no gene assigned.
- KLMA_10779_misf -> KLMA_10779_misf_G1 in the endoplasmic reticulum. KLMA_10779_ERAD2B, no gene assigned.
- KLMA_10779_misf_G1 -> KLMA_10779_misf_G2 in the endoplasmic reticulum. KLMA_10779_ER no real function3, no gene assigned.
- KLMA_10779_misf_G2 -> KLMA_10779_misf_G3 in the endoplasmic reticulum. KLMA_10779_ER no real function4, no gene assigned.
- KLMA_10779_misf_G3 -> KLMA_10779_misf_G4 in the endoplasmic reticulum. KLMA 10779 GPImisfoldII, no gene assigned.
- KLMA_10779_misf_G4 -> KLMA_10779_misf_G5 in the endoplasmic reticulum. KLMA_10779_Survaliancecplx formation of misfoled protein_Yos9p_Hrd3p_Hrd1p_Usa1p_Der1p, no gene assigned.
- KLMA 10779 misf G6 -> KLMA 10779 misfolding in the cytoplasm. KLMA 10779 ERAD sec Dsk2p Rad23p Uba1p complex, no gene assigned.
- KLMA 10779 misfolding -> KLMA 10779 subunit in the cytoplasm. KLMA_10779_degradation_misfolding_c, no gene assigned.
- 3060 ATP + 3060 H2O + KLMA 10779 subunit -> 3060 H+ + 3060 ADP + 3060 phosphate + 90 L-glycine + 305 L-serine + 204 L-glutamate + 133 L-glutamine + 128 L-aspartate + 139 L-alanine + 155 L-asparagine + 63 L-arginine + 131 L-threonine + L-cysteine + 14 L-tryptophan + 30 L-methionine + 159 L-leucine + 158 L-valine + 112 L-isoleucine + 140 L-lysine + 212 L-proline + 66 L-histidine + 54 L-phenylalanine + 61 L-tyrosine in the cytoplasm. r_KLMA_10779_subunit_degradation, no gene assigned.
- KLMA_10779_misf -> KLMA_10779_misf2 in the endoplasmic reticulum. KLMA_10779_cycle_accumulation, no gene assigned.
- KLMA_10779[Golgi] -> KLMA 10779 mature[Golgi] in the Golgi. KLMA_10779 Mature, no gene assigned.
- KLMA_10793_misf -> KLMA_10793_misf_G1 in the endoplasmic reticulum. KLMA_10793_ERAD2B, no gene assigned.
- KLMA_10793_misf_G1 -> KLMA_10793_misf_G2 in the endoplasmic reticulum. KLMA_10793_ER no real function3, no gene assigned.
- KLMA_10793_misf_G2 -> KLMA_10793_misf_G3 in the endoplasmic reticulum. KLMA_10793_ER no real function4, no gene assigned.
- KLMA_10793_misf_G3 -> KLMA_10793_misf_G4 in the endoplasmic reticulum. KLMA 10793 GPImisfoldII, no gene assigned.
- KLMA_10793_misf_G4 -> KLMA_10793_misf_G5 in the endoplasmic reticulum. KLMA 10793 sec Cue1p Ubc6p Ubc7p Hrd1p Hrd3p Der1p complex, no gene assigned.
- KLMA_10793_misf_G4 -> KLMA_10793_misf_G5 in the endoplasmic reticulum. KLMA_10793_ERADM2_sec_Cue1p_Ubc6p_Ubc7p_Doa10p_complex, no gene assigned.
- KLMA 10793 misf G6 -> KLMA 10793 misfolding in the cytoplasm. KLMA 10793 ERAD sec Dsk2p Rad23p Uba1p complex, no gene assigned.
- KLMA 10793 misfolding -> KLMA 10793 subunit in the cytoplasm. KLMA_10793_degradation_misfolding_c, no gene assigned.
- 319 ATP + 319 H2O + KLMA 10793 subunit -> 319 H+ + 319 ADP + 319 phosphate + 12 L-glycine + 19 L-serine + 11 L-glutamate + 9 L-glutamine + 10 L-aspartate + 15 L-alanine + 8 L-asparagine + 11 L-arginine + 7 L-threonine + 4 L-cysteine + 4 L-tryptophan + 4 L-methionine + 32 L-leucine + 14 L-valine + 13 L-isoleucine + 25 L-lysine + 15 L-proline + 5 L-histidine + 15 L-phenylalanine + 14 L-tyrosine in the cytoplasm. r_KLMA_10793_subunit_degradation, no gene assigned.
- KLMA_10793_misf -> KLMA_10793_misf2 in the endoplasmic reticulum. KLMA_10793_cycle_accumulation, no gene assigned.
- KLMA_10793[Golgi] -> KLMA 10793 mature[Golgi] in the Golgi. KLMA_10793 Mature, no gene assigned.
- KLMA_20068_OG_M1_M9_misf -> KLMA_20068_OG_M1_M9_misf_G1 in the endoplasmic reticulum. KLMA 20068 OG M1 M9 ERAD2B, no gene assigned.
- KLMA_20068_OG_M1_M9_misf_G3 -> KLMA_20068_OG_M1_M9_misf_G4 in the endoplasmic reticulum. KLMA 20068 OG M1 M9 GPImisfoldII, no gene assigned.
- KLMA_20068_OG_M1_M9_misf_G4 -> KLMA_20068_OG_M1_M9_misf_G5 in the endoplasmic reticulum. KLMA 20068 OG M1 M9 sec Cue1p Ubc6p Ubc7p Hrd1p Hrd3p Der1p complex, no gene assigned.
- KLMA_20068_OG_M1_M9_misf_G4 -> KLMA_20068_OG_M1_M9_misf_G5 in the endoplasmic reticulum. KLMA 20068 OG M1 M9 ERADM2 sec Cue1p Ubc6p Ubc7p Doa10p complex, no gene assigned.
- KLMA 20068 misfolding -> KLMA 20068 subunit in the cytoplasm. KLMA_20068_degradation_misfolding_c, no gene assigned.
- 234 ATP + 234 H2O + KLMA 20068 subunit -> 234 H+ + 234 ADP + 234 phosphate + 12 L-glycine + 23 L-serine + 14 L-glutamate + 9 L-glutamine + 10 L-aspartate + 10 L-alanine + 12 L-asparagine + 15 L-arginine + 9 L-threonine + 2 L-tryptophan + 7 L-methionine + 11 L-leucine + 10 L-valine + 5 L-isoleucine + 10 L-lysine + 12 L-proline + 3 L-histidine + 3 L-phenylalanine + 4 L-tyrosine in the cytoplasm. r_KLMA_20068_subunit_degradation, no gene assigned.
- KLMA_20068_OG_M1_M9_misf -> KLMA_20068_OG_M1_M9_misf2 in the endoplasmic reticulum. KLMA 20068 OG M1 M9 cycle accumulation, no gene assigned.
- 3 GDP-alpha-D-mannose[Golgi] + KLMA 20068 OG M1 M8[Golgi] -> 3 GDP[Golgi] + KLMA 20068 OG M1 M8 GNG G1[Golgi] in the Golgi. KLMA 20068 OG M1 M8 GLNG Golgi N linked glycosylation I sec Och1p complex, no gene assigned.
- 3 GDP-alpha-D-mannose[Golgi] + KLMA 20068 OG M1 M8 GNG G1[Golgi] -> 3 GDP[Golgi] + KLMA 20068 OG M1 M8 GNG G2[Golgi] in the Golgi. KLMA 20068 OG M1 M8 GLNG Golgi N linked glycosylation II sec MPOLI complex, no gene assigned.
- 23.4 GDP-alpha-D-mannose[Golgi] + KLMA 20068 OG M1 M8 GNG G2[Golgi] -> 23.4 GDP[Golgi] + KLMA 20068 OG M1 M8 GNG G3[Golgi] in the Golgi. KLMA 20068 OG M1 M8 GLNG Golgi N linked glycosylation III sec MPoLII complex, no gene assigned.
- 3 GDP-alpha-D-mannose[Golgi] + KLMA 20068 OG M1 M8 GNG G3[Golgi] -> 3 GDP[Golgi] + KLMA 20068 OG M1 M8 GNG G4[Golgi] in the Golgi. KLMA 20068 OG M1 M8 GLNG Golgi N linked glycosylation II sec Mnn1p Mnn2p Mnn5p complex, no gene assigned.
- 3 GDP-alpha-D-mannose[Golgi] + KLMA 20068 OG M1 M8 GNG G4[Golgi] -> 3 GDP[Golgi] + KLMA 20068 OG M1 M8 GNG G4 GOG G1[Golgi] in the Golgi. KLMA 20068 OG M1 M8 GNG G4 GLOG Golgi O linked manosylation I sec Kre2p ktr1p ktr3p complex, no gene assigned.
- 2 GDP-alpha-D-mannose[Golgi] + KLMA 20068 OG M1 M8 GNG G4 GOG G1[Golgi] -> 2 GDP[Golgi] + KLMA 20068 OG M1 M8 GNG G4 GOG G2[Golgi] in the Golgi. KLMA 20068 OG M1 M8 GNG G4 GLOG Golgi O linked manosylation II sec Mnn1p complex, no gene assigned.
- KLMA 20068 OG M1 M8 GNG G4 GOG G2[Golgi] -> KLMA 20068 OG M1 M8 GNG G4 GOG G2 mature[Golgi] in the Golgi. KLMA_20068_OG_M1_M8_GNG_G4_GOG_G2 Mature, no gene assigned.
- KLMA_20068_mature -> KLMA_20068_folding in the endoplasmic reticulum. KLMA_20068_OG_M1_M8_GNG_G4_GOG_G2_mature_GLER3_final demand, no gene assigned.
- KLMA_20353_M9_misf -> KLMA_20353_M9_misf_G1 in the endoplasmic reticulum. KLMA 20353 M9 ERAD2B, no gene assigned.
- KLMA_20353_M9_misf_G3 -> KLMA_20353_M9_misf_G4 in the endoplasmic reticulum. KLMA 20353 M9 GPImisfoldII, no gene assigned.
- KLMA_20353_M9_misf_G4 -> KLMA_20353_M9_misf_G5 in the endoplasmic reticulum. KLMA_20353_M9_Survaliancecplx formation of misfoled protein_Yos9p_Hrd3p_Hrd1p_Usa1p_Der1p, no gene assigned.
- KLMA 20353 misfolding -> KLMA 20353 subunit in the cytoplasm. KLMA_20353_degradation_misfolding_c, no gene assigned.
- 509 ATP + 509 H2O + KLMA 20353 subunit -> 509 H+ + 509 ADP + 509 phosphate + 10 L-glycine + 30 L-serine + 46 L-glutamate + 15 L-glutamine + 29 L-aspartate + 19 L-alanine + 30 L-asparagine + 16 L-arginine + 12 L-threonine + 4 L-cysteine + 5 L-tryptophan + 4 L-methionine + 35 L-leucine + 27 L-valine + 29 L-isoleucine + 32 L-lysine + 14 L-proline + 7 L-histidine + 19 L-phenylalanine + 10 L-tyrosine in the cytoplasm. r_KLMA_20353_subunit_degradation, no gene assigned.
- KLMA_20353_M9_misf -> KLMA_20353_M9_misf2 in the endoplasmic reticulum. KLMA 20353 M9 cycle accumulation, no gene assigned.
- GDP-alpha-D-mannose[Golgi] + KLMA 20353 M8[Golgi] -> GDP[Golgi] + KLMA 20353 M8 GNG G1[Golgi] in the Golgi. KLMA 20353 M8 GLNG Golgi N linked glycosylation I sec Och1p complex, no gene assigned.
- GDP-alpha-D-mannose[Golgi] + KLMA 20353 M8 GNG G1[Golgi] -> GDP[Golgi] + KLMA 20353 M8 GNG G2[Golgi] in the Golgi. KLMA 20353 M8 GLNG Golgi N linked glycosylation II sec MPOLI complex, no gene assigned.
- 7.8 GDP-alpha-D-mannose[Golgi] + KLMA 20353 M8 GNG G2[Golgi] -> 7.8 GDP[Golgi] + KLMA 20353 M8 GNG G3[Golgi] in the Golgi. KLMA 20353 M8 GLNG Golgi N linked glycosylation III sec MPoLII complex, no gene assigned.
- GDP-alpha-D-mannose[Golgi] + KLMA 20353 M8 GNG G3[Golgi] -> GDP[Golgi] + KLMA 20353 M8 GNG G4[Golgi] in the Golgi. KLMA 20353 M8 GLNG Golgi N linked glycosylation II sec Mnn1p Mnn2p Mnn5p complex, no gene assigned.
- KLMA 20353 M8 GNG G4[Golgi] -> KLMA 20353 M8 GNG G4 mature[Golgi] in the Golgi. KLMA_20353_M8_GNG_G4 Mature, no gene assigned.
- KLMA_20353_mature -> KLMA_20353_folding in the endoplasmic reticulum. KLMA_20353_M8_GNG_G4_mature_GLER3_final demand, no gene assigned.
- KLMA_20382_M9_misf -> KLMA_20382_M9_misf_G1 in the endoplasmic reticulum. KLMA 20382 M9 ERAD2B, no gene assigned.
- KLMA_20382_M9_misf_G3 -> KLMA_20382_M9_misf_G4 in the endoplasmic reticulum. KLMA 20382 M9 GPImisfoldII, no gene assigned.
- KLMA_20382_M9_misf_G4 -> KLMA_20382_M9_misf_G5 in the endoplasmic reticulum. KLMA 20382 M9 sec Cue1p Ubc6p Ubc7p Hrd1p Hrd3p Der1p complex, no gene assigned.
- KLMA_20382_M9_misf_G4 -> KLMA_20382_M9_misf_G5 in the endoplasmic reticulum. KLMA 20382 M9 ERADM2 sec Cue1p Ubc6p Ubc7p Doa10p complex, no gene assigned.
- KLMA 20382 misfolding -> KLMA 20382 subunit in the cytoplasm. KLMA_20382_degradation_misfolding_c, no gene assigned.
- 318 ATP + 318 H2O + KLMA 20382 subunit -> 318 H+ + 318 ADP + 318 phosphate + 14 L-glycine + 29 L-serine + 13 L-glutamate + 9 L-glutamine + 9 L-aspartate + 20 L-alanine + 10 L-asparagine + 2 L-arginine + 16 L-threonine + L-tryptophan + L-methionine + 30 L-leucine + 20 L-valine + 15 L-isoleucine + 18 L-lysine + 8 L-proline + 4 L-histidine + 20 L-phenylalanine + 7 L-tyrosine in the cytoplasm. r_KLMA_20382_subunit_degradation, no gene assigned.
- KLMA_20382_M9_misf -> KLMA_20382_M9_misf2 in the endoplasmic reticulum. KLMA 20382 M9 cycle accumulation, no gene assigned.
- GDP-alpha-D-mannose[Golgi] + KLMA 20382 M8[Golgi] -> GDP[Golgi] + KLMA 20382 M8 GNG G1[Golgi] in the Golgi. KLMA 20382 M8 GLNG Golgi N linked glycosylation I sec Och1p complex, no gene assigned.
- GDP-alpha-D-mannose[Golgi] + KLMA 20382 M8 GNG G1[Golgi] -> GDP[Golgi] + KLMA 20382 M8 GNG G2[Golgi] in the Golgi. KLMA 20382 M8 GLNG Golgi N linked glycosylation II sec MPOLI complex, no gene assigned.
- 7.8 GDP-alpha-D-mannose[Golgi] + KLMA 20382 M8 GNG G2[Golgi] -> 7.8 GDP[Golgi] + KLMA 20382 M8 GNG G3[Golgi] in the Golgi. KLMA 20382 M8 GLNG Golgi N linked glycosylation III sec MPoLII complex, no gene assigned.
- GDP-alpha-D-mannose[Golgi] + KLMA 20382 M8 GNG G3[Golgi] -> GDP[Golgi] + KLMA 20382 M8 GNG G4[Golgi] in the Golgi. KLMA 20382 M8 GLNG Golgi N linked glycosylation II sec Mnn1p Mnn2p Mnn5p complex, no gene assigned.
- KLMA 20382 M8 GNG G4[Golgi] -> KLMA 20382 M8 GNG G4 mature[Golgi] in the Golgi. KLMA_20382_M8_GNG_G4 Mature, no gene assigned.
- KLMA_20419_peptide -> KLMA_20419_folding in the lipid particle. KLMA_20419 folding into lp, no gene assigned.
- KLMA_20419_folding -> KLMA_20419_misfolding in the lipid particle. KLMA_20419 Misfolding, no gene assigned.
- KLMA_20419_misfolding -> KLMA_20419_subunit in the lipid particle. KLMA_20419 Misfolding, no gene assigned.
- KLMA_20497_M9_misf -> KLMA_20497_M9_misf_G1 in the endoplasmic reticulum. KLMA 20497 M9 ERAD2B, no gene assigned.
- KLMA_20497_M9_misf_G3 -> KLMA_20497_M9_misf_G4 in the endoplasmic reticulum. KLMA 20497 M9 GPImisfoldII, no gene assigned.
- KLMA_20497_M9_misf_G4 -> KLMA_20497_M9_misf_G5 in the endoplasmic reticulum. KLMA 20497 M9 sec Cue1p Ubc6p Ubc7p Hrd1p Hrd3p Der1p complex, no gene assigned.
- KLMA_20497_M9_misf_G4 -> KLMA_20497_M9_misf_G5 in the endoplasmic reticulum. KLMA 20497 M9 ERADM2 sec Cue1p Ubc6p Ubc7p Doa10p complex, no gene assigned.
- KLMA 20497 misfolding -> KLMA 20497 subunit in the cytoplasm. KLMA_20497_degradation_misfolding_c, no gene assigned.
- 482 ATP + 482 H2O + KLMA 20497 subunit -> 482 H+ + 482 ADP + 482 phosphate + 19 L-glycine + 34 L-serine + 8 L-glutamate + 12 L-glutamine + 6 L-aspartate + 20 L-alanine + 13 L-asparagine + 9 L-arginine + 16 L-threonine + 5 L-cysteine + 7 L-tryptophan + 11 L-methionine + 58 L-leucine + 26 L-valine + 33 L-isoleucine + 11 L-lysine + 22 L-proline + 4 L-histidine + 35 L-phenylalanine + 23 L-tyrosine in the cytoplasm. r_KLMA_20497_subunit_degradation, no gene assigned.
- KLMA_20497_M9_misf -> KLMA_20497_M9_misf2 in the endoplasmic reticulum. KLMA 20497 M9 cycle accumulation, no gene assigned.
- 2 GDP-alpha-D-mannose[Golgi] + KLMA 20497 M8[Golgi] -> 2 GDP[Golgi] + KLMA 20497 M8 GNG G1[Golgi] in the Golgi. KLMA 20497 M8 GLNG Golgi N linked glycosylation I sec Och1p complex, no gene assigned.
- 2 GDP-alpha-D-mannose[Golgi] + KLMA 20497 M8 GNG G1[Golgi] -> 2 GDP[Golgi] + KLMA 20497 M8 GNG G2[Golgi] in the Golgi. KLMA 20497 M8 GLNG Golgi N linked glycosylation II sec MPOLI complex, no gene assigned.
- 15.6 GDP-alpha-D-mannose[Golgi] + KLMA 20497 M8 GNG G2[Golgi] -> 15.6 GDP[Golgi] + KLMA 20497 M8 GNG G3[Golgi] in the Golgi. KLMA 20497 M8 GLNG Golgi N linked glycosylation III sec MPoLII complex, no gene assigned.
- 2 GDP-alpha-D-mannose[Golgi] + KLMA 20497 M8 GNG G3[Golgi] -> 2 GDP[Golgi] + KLMA 20497 M8 GNG G4[Golgi] in the Golgi. KLMA 20497 M8 GLNG Golgi N linked glycosylation II sec Mnn1p Mnn2p Mnn5p complex, no gene assigned.
- KLMA 20497 M8 GNG G4[Golgi] -> KLMA 20497 M8 GNG G4 mature[Golgi] in the Golgi. KLMA_20497_M8_GNG_G4 Mature, no gene assigned.
- KLMA_20518_M9_misf -> KLMA_20518_M9_misf_G1 in the endoplasmic reticulum. KLMA 20518 M9 ERAD2B, no gene assigned.
- KLMA_20518_M9_misf_G3 -> KLMA_20518_M9_misf_G4 in the endoplasmic reticulum. KLMA 20518 M9 GPImisfoldII, no gene assigned.
- KLMA_20518_M9_misf_G4 -> KLMA_20518_M9_misf_G5 in the endoplasmic reticulum. KLMA 20518 M9 sec Cue1p Ubc6p Ubc7p Hrd1p Hrd3p Der1p complex, no gene assigned.
- KLMA_20518_M9_misf_G4 -> KLMA_20518_M9_misf_G5 in the endoplasmic reticulum. KLMA 20518 M9 ERADM2 sec Cue1p Ubc6p Ubc7p Doa10p complex, no gene assigned.
- KLMA 20518 misfolding -> KLMA 20518 subunit in the cytoplasm. KLMA_20518_degradation_misfolding_c, no gene assigned.
- 570 ATP + 570 H2O + KLMA 20518 subunit -> 570 H+ + 570 ADP + 570 phosphate + 28 L-glycine + 33 L-serine + 23 L-glutamate + 10 L-glutamine + 33 L-aspartate + 19 L-alanine + 26 L-asparagine + 20 L-arginine + 25 L-threonine + 5 L-cysteine + 16 L-tryptophan + 10 L-methionine + 40 L-leucine + 15 L-valine + 27 L-isoleucine + 22 L-lysine + 19 L-proline + 17 L-histidine + 24 L-phenylalanine + 28 L-tyrosine in the cytoplasm. r_KLMA_20518_subunit_degradation, no gene assigned.
- KLMA_20518_M9_misf -> KLMA_20518_M9_misf2 in the endoplasmic reticulum. KLMA 20518 M9 cycle accumulation, no gene assigned.
- 4 GDP-alpha-D-mannose[Golgi] + KLMA 20518 M8[Golgi] -> 4 GDP[Golgi] + KLMA 20518 M8 GNG G1[Golgi] in the Golgi. KLMA 20518 M8 GLNG Golgi N linked glycosylation I sec Och1p complex, no gene assigned.
- 4 GDP-alpha-D-mannose[Golgi] + KLMA 20518 M8 GNG G1[Golgi] -> 4 GDP[Golgi] + KLMA 20518 M8 GNG G2[Golgi] in the Golgi. KLMA 20518 M8 GLNG Golgi N linked glycosylation II sec MPOLI complex, no gene assigned.
- 31.2 GDP-alpha-D-mannose[Golgi] + KLMA 20518 M8 GNG G2[Golgi] -> 31.2 GDP[Golgi] + KLMA 20518 M8 GNG G3[Golgi] in the Golgi. KLMA 20518 M8 GLNG Golgi N linked glycosylation III sec MPoLII complex, no gene assigned.
- 4 GDP-alpha-D-mannose[Golgi] + KLMA 20518 M8 GNG G3[Golgi] -> 4 GDP[Golgi] + KLMA 20518 M8 GNG G4[Golgi] in the Golgi. KLMA 20518 M8 GLNG Golgi N linked glycosylation II sec Mnn1p Mnn2p Mnn5p complex, no gene assigned.
- KLMA 20518 M8 GNG G4[Golgi] -> KLMA 20518 M8 GNG G4 mature[Golgi] in the Golgi. KLMA_20518_M8_GNG_G4 Mature, no gene assigned.
- KLMA_20518_mature -> KLMA_20518_folding in the endoplasmic reticulum. KLMA_20518_M8_GNG_G4_mature_GLER3_final demand, no gene assigned.
- KLMA_20562_misf -> KLMA_20562_misf_G1 in the endoplasmic reticulum. KLMA_20562_ERAD2B, no gene assigned.
- KLMA_20562_misf_G1 -> KLMA_20562_misf_G2 in the endoplasmic reticulum. KLMA_20562_ER no real function3, no gene assigned.
- KLMA_20562_misf_G2 -> KLMA_20562_misf_G3 in the endoplasmic reticulum. KLMA_20562_ER no real function4, no gene assigned.
- KLMA_20562_misf_G3 -> KLMA_20562_misf_G4 in the endoplasmic reticulum. KLMA 20562 GPImisfoldII, no gene assigned.
- KLMA_20562_misf_G4 -> KLMA_20562_misf_G5 in the endoplasmic reticulum. KLMA_20562_Survaliancecplx formation of misfoled protein_Yos9p_Hrd3p_Hrd1p_Usa1p_Der1p, no gene assigned.
- KLMA 20562 misf G6 -> KLMA 20562 misfolding in the cytoplasm. KLMA 20562 ERAD sec Dsk2p Rad23p Uba1p complex, no gene assigned.
- KLMA 20562 misfolding -> KLMA 20562 subunit in the cytoplasm. KLMA_20562_degradation_misfolding_c, no gene assigned.
- 318 ATP + 318 H2O + KLMA 20562 subunit -> 318 H+ + 318 ADP + 318 phosphate + 11 L-glycine + 24 L-serine + 15 L-glutamate + 13 L-glutamine + 12 L-aspartate + 12 L-alanine + 16 L-asparagine + 11 L-arginine + 19 L-threonine + 3 L-cysteine + L-tryptophan + 8 L-methionine + 17 L-leucine + 14 L-valine + 19 L-isoleucine + 10 L-lysine + 13 L-proline + 7 L-histidine + 11 L-phenylalanine + 10 L-tyrosine in the cytoplasm. r_KLMA_20562_subunit_degradation, no gene assigned.
- KLMA_20562_misf -> KLMA_20562_misf2 in the endoplasmic reticulum. KLMA_20562_cycle_accumulation, no gene assigned.
- KLMA_20562[Golgi] -> KLMA 20562 mature[Golgi] in the Golgi. KLMA_20562 Mature, no gene assigned.
- KLMA_20562_mature -> KLMA_20562_folding in the endoplasmic reticulum. KLMA_20562_mature_GLER3_final demand, no gene assigned.
- KLMA 70054 folding [vacuole] + KLMA 70075 folding [cytoplasm] + KLMA 20651 folding [cytoplasm] + KLMA 30248 folding[Golgi] [Golgi] + KLMA_40448_folding [endoplasmic reticulum] + KLMA 50462 folding [nucleus] + KLMA_60380_folding [endoplasmic reticulum] + KLMA_20562_folding [endoplasmic reticulum] + KLMA 60239 folding [cytoplasm] -> sec_Ypt1p_Uso1p_bug1p_Bet3p_Bet5p_Trs20p_Trs23p_Trs31p_Trs33p_complex[Golgi membrane] [Golgi membrane]. sec_Ypt1p_Uso1p_bug1p_Bet3p_Bet5p_Trs20p_Trs23p_Trs31p_Trs33p_complex_formation, no gene assigned.
- PDI-ox + KLMA_20667_Kar2ATPcplx -> PDI + KLMA_20667_DSB in the endoplasmic reticulum. KLMA_20667_DSB_PDI_II_PDI1_ERV2_Ero1p_complex Formation of folding complex with Kar2ATP and disulfide bond formation, no gene assigned.
- KLMA_20667_DSB_M9_misf_G3 -> KLMA_20667_DSB_M9_misf_G4 in the endoplasmic reticulum. KLMA 20667 DSB M9 GPImisfoldII, no gene assigned.
- KLMA_20667_DSB_M9_misf_G4 -> KLMA_20667_DSB_M9_misf_G5 in the endoplasmic reticulum. KLMA_20667_DSB_M9_Survaliancecplx formation of misfoled protein_Yos9p_Hrd3p_Hrd1p_Usa1p_Der1p, no gene assigned.
- KLMA 20667 misfolding -> KLMA 20667 subunit in the cytoplasm. KLMA_20667_degradation_misfolding_c, no gene assigned.
- 691 ATP + 691 H2O + KLMA 20667 subunit -> 691 H+ + 691 ADP + 691 phosphate + 24 L-glycine + 41 L-serine + 43 L-glutamate + 19 L-glutamine + 42 L-aspartate + 21 L-alanine + 38 L-asparagine + 19 L-arginine + 29 L-threonine + 14 L-cysteine + 11 L-tryptophan + 9 L-methionine + 44 L-leucine + 29 L-valine + 24 L-isoleucine + 45 L-lysine + 18 L-proline + 6 L-histidine + 39 L-phenylalanine + 18 L-tyrosine in the cytoplasm. r_KLMA_20667_subunit_degradation, no gene assigned.
- 5 GDP-alpha-D-mannose[Golgi] + KLMA 20667 DSB M8[Golgi] -> 5 GDP[Golgi] + KLMA 20667 DSB M8 GNG G1[Golgi] in the Golgi. KLMA 20667 DSB M8 GLNG Golgi N linked glycosylation I sec Och1p complex, no gene assigned.
- 5 GDP-alpha-D-mannose[Golgi] + KLMA 20667 DSB M8 GNG G1[Golgi] -> 5 GDP[Golgi] + KLMA 20667 DSB M8 GNG G2[Golgi] in the Golgi. KLMA 20667 DSB M8 GLNG Golgi N linked glycosylation II sec MPOLI complex, no gene assigned.
- 39 GDP-alpha-D-mannose[Golgi] + KLMA 20667 DSB M8 GNG G2[Golgi] -> 39 GDP[Golgi] + KLMA 20667 DSB M8 GNG G3[Golgi] in the Golgi. KLMA 20667 DSB M8 GLNG Golgi N linked glycosylation III sec MPoLII complex, no gene assigned.
- 5 GDP-alpha-D-mannose[Golgi] + KLMA 20667 DSB M8 GNG G3[Golgi] -> 5 GDP[Golgi] + KLMA 20667 DSB M8 GNG G4[Golgi] in the Golgi. KLMA 20667 DSB M8 GLNG Golgi N linked glycosylation II sec Mnn1p Mnn2p Mnn5p complex, no gene assigned.
- KLMA 20667 DSB M8 GNG G4[Golgi] -> KLMA 20667 DSB M8 GNG G4 mature[Golgi] in the Golgi. KLMA_20667_DSB_M8_GNG_G4 Mature, no gene assigned.
- KLMA 30127 peptide -> KLMA 30127 folding in the vacuole. KLMA_30127 folding into v, no gene assigned.
- KLMA 50522 folding [vacuole] + KLMA 60505 folding[Golgi] [Golgi] + KLMA 20264 folding [cytoplasm] + KLMA 30180 folding [cytoplasm] + KLMA 50374 folding [cytoplasm] + KLMA 70168 folding [cytoplasm] + KLMA 20081 folding [cytoplasm] + KLMA 50557 folding [cytoplasm] + KLMA 30694 folding [cytoplasm] + KLMA 30171 folding [cytoplasm] + KLMA 20078 folding [cytoplasm] + KLMA 30127 folding [vacuole] -> sec Arf1p Sec3p Sec5p Sec6p Sec8p Sec10p Sec15p Exo70p Exo84p Sec4p Chc1p Clc1p complex [cytoplasm]. sec_Arf1p_Sec3p_Sec5p_Sec6p_Sec8p_Sec10p_Sec15p_Exo70p_Exo84p_Sec4p_Chc1p_Clc1p_complex_formation, no gene assigned.
- KLMA 30127 folding -> KLMA 30127 misfolding in the vacuole. KLMA_30127 Misfolding, no gene assigned.
- KLMA 30127 misfolding -> KLMA 30127 subunit in the vacuole. KLMA_30127 Misfolding, no gene assigned.
- KLMA_30141_misf -> KLMA_30141_misf_G1 in the endoplasmic reticulum. KLMA_30141_ERAD2B, no gene assigned.
- KLMA_30141_misf_G1 -> KLMA_30141_misf_G2 in the endoplasmic reticulum. KLMA_30141_ER no real function3, no gene assigned.
- KLMA_30141_misf_G2 -> KLMA_30141_misf_G3 in the endoplasmic reticulum. KLMA_30141_ER no real function4, no gene assigned.
- KLMA_30141_misf_G3 -> KLMA_30141_misf_G4 in the endoplasmic reticulum. KLMA 30141 GPImisfoldII, no gene assigned.
- KLMA_30141_misf_G4 -> KLMA_30141_misf_G5 in the endoplasmic reticulum. KLMA_30141_Survaliancecplx formation of misfoled protein_Yos9p_Hrd3p_Hrd1p_Usa1p_Der1p, no gene assigned.
- KLMA 30141 misf G6 -> KLMA 30141 misfolding in the cytoplasm. KLMA 30141 ERAD sec Dsk2p Rad23p Uba1p complex, no gene assigned.
- KLMA 30141 misfolding -> KLMA 30141 subunit in the cytoplasm. KLMA_30141_degradation_misfolding_c, no gene assigned.
- 236 ATP + 236 H2O + KLMA 30141 subunit -> 236 H+ + 236 ADP + 236 phosphate + 10 L-glycine + 12 L-serine + 11 L-glutamate + 8 L-glutamine + 13 L-aspartate + 5 L-alanine + 11 L-asparagine + 13 L-arginine + 13 L-threonine + 2 L-cysteine + 2 L-tryptophan + L-methionine + 15 L-leucine + 22 L-valine + 6 L-isoleucine + 8 L-lysine + 4 L-proline + 4 L-histidine + 13 L-phenylalanine + 10 L-tyrosine in the cytoplasm. r_KLMA_30141_subunit_degradation, no gene assigned.
- KLMA_30141_misf -> KLMA_30141_misf2 in the endoplasmic reticulum. KLMA_30141_cycle_accumulation, no gene assigned.
- KLMA_30141[Golgi] -> KLMA 30141 mature[Golgi] in the Golgi. KLMA_30141 Mature, no gene assigned.
- KLMA_30248_misf -> KLMA_30248_misf_G1 in the endoplasmic reticulum. KLMA_30248_ERAD2B, no gene assigned.
- KLMA_30248_misf_G1 -> KLMA_30248_misf_G2 in the endoplasmic reticulum. KLMA_30248_ER no real function3, no gene assigned.
- KLMA_30248_misf_G2 -> KLMA_30248_misf_G3 in the endoplasmic reticulum. KLMA_30248_ER no real function4, no gene assigned.
- KLMA_30248_misf_G3 -> KLMA_30248_misf_G4 in the endoplasmic reticulum. KLMA 30248 GPImisfoldII, no gene assigned.
- KLMA_30248_misf_G4 -> KLMA_30248_misf_G5 in the endoplasmic reticulum. KLMA_30248_Survaliancecplx formation of misfoled protein_Yos9p_Hrd3p_Hrd1p_Usa1p_Der1p, no gene assigned.
- KLMA 30248 misf G6 -> KLMA 30248 misfolding in the cytoplasm. KLMA 30248 ERAD sec Dsk2p Rad23p Uba1p complex, no gene assigned.
- KLMA 30248 misfolding -> KLMA 30248 subunit in the cytoplasm. KLMA_30248_degradation_misfolding_c, no gene assigned.
- 270 ATP + 270 H2O + KLMA 30248 subunit -> 270 H+ + 270 ADP + 270 phosphate + 10 L-glycine + 22 L-serine + 12 L-glutamate + 6 L-glutamine + 12 L-aspartate + 9 L-alanine + 14 L-asparagine + 7 L-arginine + 16 L-threonine + 5 L-cysteine + 3 L-tryptophan + 6 L-methionine + 21 L-leucine + 14 L-valine + 13 L-isoleucine + 14 L-lysine + 7 L-proline + L-histidine + 11 L-phenylalanine + 6 L-tyrosine in the cytoplasm. r_KLMA_30248_subunit_degradation, no gene assigned.
- KLMA_30248_misf -> KLMA_30248_misf2 in the endoplasmic reticulum. KLMA_30248_cycle_accumulation, no gene assigned.
- KLMA_30248[Golgi] -> KLMA 30248 mature[Golgi] in the Golgi. KLMA_30248 Mature, no gene assigned.
- KLMA 30248 mature[Golgi] -> KLMA 30248 folding[Golgi] in the Golgi. KLMA 30248 mature transportFromGolgiToOthercompartment, no gene assigned.
- KLMA_30417_misf -> KLMA_30417_misf_G1 in the endoplasmic reticulum. KLMA_30417_ERAD2B, no gene assigned.
- KLMA_30417_misf_G1 -> KLMA_30417_misf_G2 in the endoplasmic reticulum. KLMA_30417_ER no real function3, no gene assigned.
- KLMA_30417_misf_G2 -> KLMA_30417_misf_G3 in the endoplasmic reticulum. KLMA_30417_ER no real function4, no gene assigned.
- KLMA_30417_misf_G3 -> KLMA_30417_misf_G4 in the endoplasmic reticulum. KLMA 30417 GPImisfoldII, no gene assigned.
- KLMA_30417_misf_G4 -> KLMA_30417_misf_G5 in the endoplasmic reticulum. KLMA_30417_Survaliancecplx formation of misfoled protein_Yos9p_Hrd3p_Hrd1p_Usa1p_Der1p, no gene assigned.
- KLMA 30417 misf G6 -> KLMA 30417 misfolding in the cytoplasm. KLMA 30417 ERAD sec Dsk2p Rad23p Uba1p complex, no gene assigned.
- KLMA 30417 misfolding -> KLMA 30417 subunit in the cytoplasm. KLMA_30417_degradation_misfolding_c, no gene assigned.
- 791 ATP + 791 H2O + KLMA 30417 subunit -> 791 H+ + 791 ADP + 791 phosphate + 36 L-glycine + 67 L-serine + 35 L-glutamate + 32 L-glutamine + 37 L-aspartate + 34 L-alanine + 46 L-asparagine + 14 L-arginine + 31 L-threonine + 4 L-cysteine + 5 L-tryptophan + 13 L-methionine + 60 L-leucine + 45 L-valine + 26 L-isoleucine + 59 L-lysine + 14 L-proline + 9 L-histidine + 29 L-phenylalanine + 14 L-tyrosine in the cytoplasm. r_KLMA_30417_subunit_degradation, no gene assigned.
- KLMA_30417_misf -> KLMA_30417_misf2 in the endoplasmic reticulum. KLMA_30417_cycle_accumulation, no gene assigned.
- KLMA_30417[Golgi] -> KLMA 30417 mature[Golgi] in the Golgi. KLMA_30417 Mature, no gene assigned.
- KLMA_30483_misf -> KLMA_30483_misf_G1 in the endoplasmic reticulum. KLMA_30483_ERAD2B, no gene assigned.
- KLMA_30483_misf_G1 -> KLMA_30483_misf_G2 in the endoplasmic reticulum. KLMA_30483_ER no real function3, no gene assigned.
- KLMA_30483_misf_G2 -> KLMA_30483_misf_G3 in the endoplasmic reticulum. KLMA_30483_ER no real function4, no gene assigned.
- KLMA_30483_misf_G3 -> KLMA_30483_misf_G4 in the endoplasmic reticulum. KLMA 30483 GPImisfoldII, no gene assigned.
- KLMA_30483_misf_G4 -> KLMA_30483_misf_G5 in the endoplasmic reticulum. KLMA 30483 sec Cue1p Ubc6p Ubc7p Hrd1p Hrd3p Der1p complex, no gene assigned.
- KLMA_30483_misf_G4 -> KLMA_30483_misf_G5 in the endoplasmic reticulum. KLMA_30483_ERADM2_sec_Cue1p_Ubc6p_Ubc7p_Doa10p_complex, no gene assigned.
- KLMA 30483 misf G6 -> KLMA 30483 misfolding in the cytoplasm. KLMA 30483 ERAD sec Dsk2p Rad23p Uba1p complex, no gene assigned.
- KLMA 30483 misfolding -> KLMA 30483 subunit in the cytoplasm. KLMA_30483_degradation_misfolding_c, no gene assigned.
- 438 ATP + 438 H2O + KLMA 30483 subunit -> 438 H+ + 438 ADP + 438 phosphate + 21 L-glycine + 37 L-serine + 20 L-glutamate + 18 L-glutamine + 9 L-aspartate + 28 L-alanine + 19 L-asparagine + 9 L-arginine + 25 L-threonine + L-cysteine + L-tryptophan + 9 L-methionine + 29 L-leucine + 17 L-valine + 23 L-isoleucine + 23 L-lysine + 16 L-proline + 4 L-histidine + 18 L-phenylalanine + 11 L-tyrosine in the cytoplasm. r_KLMA_30483_subunit_degradation, no gene assigned.
- KLMA_30483_misf -> KLMA_30483_misf2 in the endoplasmic reticulum. KLMA_30483_cycle_accumulation, no gene assigned.
- KLMA_30483[Golgi] -> KLMA 30483 mature[Golgi] in the Golgi. KLMA_30483 Mature, no gene assigned.
- KLMA_30502_OG_M1_M9_misf -> KLMA_30502_OG_M1_M9_misf_G1 in the endoplasmic reticulum. KLMA 30502 OG M1 M9 ERAD2B, no gene assigned.
- KLMA_30502_OG_M1_M9_misf_G3 -> KLMA_30502_OG_M1_M9_misf_G4 in the endoplasmic reticulum. KLMA 30502 OG M1 M9 GPImisfoldII, no gene assigned.
- KLMA_30502_OG_M1_M9_misf_G4 -> KLMA_30502_OG_M1_M9_misf_G5 in the endoplasmic reticulum. KLMA 30502 OG M1 M9 sec Cue1p Ubc6p Ubc7p Hrd1p Hrd3p Der1p complex, no gene assigned.
- KLMA_30502_OG_M1_M9_misf_G4 -> KLMA_30502_OG_M1_M9_misf_G5 in the endoplasmic reticulum. KLMA 30502 OG M1 M9 ERADM2 sec Cue1p Ubc6p Ubc7p Doa10p complex, no gene assigned.
- KLMA 30502 misfolding -> KLMA 30502 subunit in the cytoplasm. KLMA_30502_degradation_misfolding_c, no gene assigned.
- 1281 ATP + 1281 H2O + KLMA 30502 subunit -> 1281 H+ + 1281 ADP + 1281 phosphate + 28 L-glycine + 152 L-serine + 106 L-glutamate + 22 L-glutamine + 58 L-aspartate + 66 L-alanine + 48 L-asparagine + 15 L-arginine + 120 L-threonine + 3 L-cysteine + L-tryptophan + 12 L-methionine + 61 L-leucine + 89 L-valine + 65 L-isoleucine + 62 L-lysine + 28 L-proline + 17 L-histidine + 20 L-phenylalanine + 14 L-tyrosine in the cytoplasm. r_KLMA_30502_subunit_degradation, no gene assigned.
- KLMA_30502_OG_M1_M9_misf -> KLMA_30502_OG_M1_M9_misf2 in the endoplasmic reticulum. KLMA 30502 OG M1 M9 cycle accumulation, no gene assigned.
- 5 GDP-alpha-D-mannose[Golgi] + KLMA 30502 OG M1 M8[Golgi] -> 5 GDP[Golgi] + KLMA 30502 OG M1 M8 GNG G1[Golgi] in the Golgi. KLMA 30502 OG M1 M8 GLNG Golgi N linked glycosylation I sec Och1p complex, no gene assigned.
- 5 GDP-alpha-D-mannose[Golgi] + KLMA 30502 OG M1 M8 GNG G1[Golgi] -> 5 GDP[Golgi] + KLMA 30502 OG M1 M8 GNG G2[Golgi] in the Golgi. KLMA 30502 OG M1 M8 GLNG Golgi N linked glycosylation II sec MPOLI complex, no gene assigned.
- 39 GDP-alpha-D-mannose[Golgi] + KLMA 30502 OG M1 M8 GNG G2[Golgi] -> 39 GDP[Golgi] + KLMA 30502 OG M1 M8 GNG G3[Golgi] in the Golgi. KLMA 30502 OG M1 M8 GLNG Golgi N linked glycosylation III sec MPoLII complex, no gene assigned.
- 5 GDP-alpha-D-mannose[Golgi] + KLMA 30502 OG M1 M8 GNG G3[Golgi] -> 5 GDP[Golgi] + KLMA 30502 OG M1 M8 GNG G4[Golgi] in the Golgi. KLMA 30502 OG M1 M8 GLNG Golgi N linked glycosylation II sec Mnn1p Mnn2p Mnn5p complex, no gene assigned.